Ascorbate and aldarate metabolism in Staphylococcus aureus (strain ED98)
Subsystem of Path2Models BMID000000140730, a genome-scale metabolic model of Staphylococcus aureus (strain ED98). It holds 3 reactions and 6 genes.
The model assigns no subsystems; reactions are grouped by the KEGG pathway of their KEGG reaction, so a group may be only a fragment of its pathway. Arrows are two-way because the pipeline did not curate directions.

- H2O + NADP(+) + 2,5-dioxopentanoate <=> 2 H(+) + 2-oxoglutarate + NADPH in the intracellular. 2,5-dioxopentanoate:NADP+ 5-oxidoreductase (EC 1.2.1.-, 1.2.1.26, 1.2.1.3), encoded by SAAV_0135 or SAAV_1988 or SAAV_2177. KEGG R00264.
- ascorbate + Protein N(pi)-phospho-L-histidine <=> Protein histidine + L-ascorbate-6-phosphate in the intracellular. R07671 (EC 2.7.1.69), encoded by SAAV_0297 or SAAV_0298 or SAAV_0299. KEGG R07671.
- 3 H(+) + NADH(2-) + D-glucarate <=> D-glucurono-6,3-lactone + 2 H2O + NAD(+) in the intracellular. D-Glucuronolactone:NAD+ oxidoreductase (EC 1.2.1.3), encoded by SAAV_0135 or SAAV_1988 or SAAV_2177. KEGG R02957.

Genes: SAAV_0135, SAAV_1988, SAAV_2177, SAAV_0297, SAAV_0298, SAAV_0299